Vitamin B2 metabolism in Helicobacter pylori HP260AFi
Subsystem of AGORA2 Helicobacter pylori HP260AFi, a genome-scale metabolic model of Helicobacter pylori HP260AFi, version 2.01. It holds 12 reactions and 11 genes.
Reactions are grouped by the subsystem they have in other AGORA2 strains.

1. 3,4-Dihydroxy-2-butanone-4-phosphate synthase (DB4PS), EC 4.1.99.12
   D-ribulose 5-phosphate(2-) -> 3,4-dihydroxy-2-butanone 4-phosphate + Formate + H+  (cytoplasm)
   Genes: 1159076.3.227_6.peg
   MetaNetX MNXR26412

2. riboflavin synthase (RBFSa), EC 2.5.1.9
   4-(1-D-Ribitylamino)-5-aminouracil + 3,4-dihydroxy-2-butanone 4-phosphate -> 6,7-Dimethyl-8-(1-D-ribityl)lumazine + 2 H2O + phosphate  (cytoplasm)
   Genes: 1159076.3.144_8.peg
   MetaNetX MNXR82301

3. riboflavin synthase (RBFSb), EC 2.5.1.9
   2 6,7-Dimethyl-8-(1-D-ribityl)lumazine -> 4-(1-D-Ribitylamino)-5-aminouracil + Riboflavin  (cytoplasm)
   Genes: 1159076.3.161_10.peg
   MetaNetX MNXR84099

4. Riboflavin Kinase (RBFK), EC 2.7.1.26
   ATP + Riboflavin -> ADP + FMN + H+  (cytoplasm)
   Genes: 1159076.3.1476_17_19.peg
   KEGG R00549; MetaNetX MNXR103429

5. FMN Adenylyltransferase (FMNAT), EC 2.7.7.2
   ATP + FMN + H+ -> FAD + Diphosphate  (cytoplasm)
   Genes: 1159076.3.1476_17_19.peg
   Rhea 17240; KEGG R00161; MetaNetX MNXR95501

6. diaminohydroxyphosphoribosylaminopryrimidine deaminase (25drapp) (DHPPDA2), EC 3.5.4.26
   2,5-Diamino-6-(ribosylamino)-4-(3H)-pyrimidinone 5-phosphate + H2O + H+ -> 5-Amino-6-(5-phosphoribosylamino)uracil + Ammonium  (cytoplasm)
   Genes: 1159076.3.1169_2_5.peg

7. 5-amino-6-(5-phosphoribosylamino)uracil reductase (APRAUR), EC 1.1.1.193
   5-Amino-6-(5-phosphoribosylamino)uracil + H+ + NADPH -> 5-Amino-6-(5-phosphoribitylamino)uracil + NADP+  (cytoplasm)
   Genes: 1159076.3.1169_2_5.peg
   MetaNetX MNXR745

8. Ferroxidase (FERO), EC 1.16.3.1
   4 Fe2+ + 4 H+ + O2 -> 4 Fe3+ + 2 H2O  (cytoplasm)
   Genes: HMPREF1448_RS07030
   MetaNetX MNXR2250

9. GTP cyclohydrolase II (GTPCII), EC 3.5.4.25
   GTP + 3 H2O -> 2,5-Diamino-6-hydroxy-4-(5-phosphoribosylamino)-pyrimidine + Formate + 2 H+ + Diphosphate  (cytoplasm)
   Genes: 1159076.3."224.peg or 1159076.3.227_6".peg
   MetaNetX MNXR2835

10. diaminohydroxyphosphoribosylaminopyrimidine deaminase (DHPPDA), EC 3.5.4.26
   2,5-Diamino-6-hydroxy-4-(5-phosphoribosylamino)-pyrimidine + H2O + H+ -> 5-Amino-6-(5-phosphoribosylamino)uracil + Ammonium  (cytoplasm)
   Genes: HMPREF1448_RS06100 and HMPREF1448_RS06100
   MetaNetX MNXR82287

11. GTP diphosphokinase (GTPDPK), EC 2.7.6.5
   ATP + GTP -> AMP + Guanosine 3-diphosphate 5-triphosphate + H+  (cytoplasm)
   Genes: HMPREF1448_RS08875
   MetaNetX MNXR69192

12. 5-Nucleotidase (dTMP) (NTD5_a), EC 3.1.3.35, 3.1.3.5, 3.1.3.89
   H2O + NMN -> phosphate + N-Ribosylnicotinamide  (cytoplasm)
   Genes: WP_001952749.1
   MetaNetX MNXR15016